Path2Models BMID000000140837: Glycerophospholipid metabolism
Organism: Brucella abortus (strain S19)
24 reactions and 28 genes.
The model assigns no subsystems; reactions are grouped by the KEGG pathway of their KEGG reaction, so a group may be only a fragment of its pathway. Arrows are two-way because the pipeline did not curate directions.

1. CDP-diacylglycerol:L-serine 3-phosphatidyltransferase, EC 2.7.8.8
   H(+) + CMP + 3-sn-phosphatidyl-L-serine <-> a CDP-diacylglycerol + L-serine  (intracellular)
   Genes: BAbS19_I04350 or MetaCyc_GHI6_429_MONOMER

2. CDP-diacylglycerol:choline O-phosphatidyltransferase, EC 2.7.8.24
   H(+) + a 1,2-diacyl-sn-glycero-3-phosphocholine + CMP <-> a CDP-diacylglycerol + choline  (intracellular)
   Genes: BAbS19_II06250

3. CTP:phosphatidate cytidyltransferase, EC 2.7.7.41
   H(+) + diphosphate(3-) + a CDP-diacylglycerol <-> H(+) + a 1,2-diacylglycerol-3-phosphate + CTP(3-)  (intracellular)
   Genes: BAbS19_I10960 or MetaCyc_GHI6_1089_MONOMER

4. acyl-CoA:1-acyl-sn-glycerol-3-phosphate 2-O-acyltransferase, EC 2.3.1.51
   a 1,2-diacylglycerol-3-phosphate + CoA <-> 1-acyl-sn-glycerol 3-phosphate + acyl-CoA  (intracellular)
   Genes: BAbS19_I18720 or BAbS19_I20140

5. acyl-CoA:sn-glycerol-3-phosphate 1-O-acyltransferase, EC 2.3.1.15
   CoA + 1-acyl-sn-glycerol 3-phosphate <-> acyl-CoA + sn-glycerol 3-phosphate(2-)  (intracellular)
   Genes: BAbS19_I07460 or BAbS19_II05970 or MetaCyc_GHI6_2642_MONOMER or MetaCyc_GHI6_736_MONOMER

6. sn-Glycerol-3-phosphate:NAD+ 2-oxidoreductase, EC 1.1.1.261, 1.1.1.8, 1.1.1.94
   H(+) + NADH(2-) + glycerone phosphate <-> sn-glycerol 3-phosphate(2-) + NAD(+)  (intracellular)
   Genes: BAbS19_I17710

7. sn-Glycerol-3-phosphate:NADP+ 2-oxidoreductase, EC 1.1.1.261, 1.1.1.94
   H(+) + NADPH + glycerone phosphate <-> NADP(+) + sn-glycerol 3-phosphate(2-)  (intracellular)
   Genes: BAbS19_I17710 or MetaCyc_GHI6_2397_MONOMER or MetaCyc_GHI6_187_MONOMER or MetaCyc_GHI6_1777_MONOMER

8. sn-Glycerol-3-phosphate:(acceptor) 2-oxidoreductase, EC 1.1.5.3, 1.1.99.5
   H(+) + sn-glycerol 3-phosphate(2-) + FAD <-> H(+) + FADH2 + glycerone phosphate  (intracellular)
   Genes: BAbS19_I01880 or BAbS19_II03480

9. CDP-diacylglycerol:sn-glycerol-3-phosphate 3-phosphatidyltransferase, EC 2.7.8.5
   H(+) + CMP + 3-(3-sn-phosphatidyl)-sn-glycerol 1-phosphate <-> a CDP-diacylglycerol + sn-glycerol 3-phosphate(2-)  (intracellular)
   Genes: BAbS19_I06720 or MetaCyc_GHI6_664_MONOMER

10. CDP-diacylglycerol:phosphatidylglycerol 3-phosphatidyltransferase, EC 2.7.8.-, 2.7.8.5
   H(+) + CMP + a cardiolipin <-> a CDP-diacylglycerol + sn-glycerol 3-phosphate(2-)  (intracellular)
   Genes: BAbS19_II09470 or MetaCyc_GHI6_2992_MONOMER

11. R07390, EC 2.7.8.-
   alditol + a cardiolipin <-> 2 sn-glycerol 3-phosphate(2-)  (intracellular)
   Genes: BAbS19_II09470 or MetaCyc_GHI6_2992_MONOMER

12. Phosphatidylglycerophosphate phosphohydrolase, EC 3.1.3.27
   H2O + 3-(3-sn-phosphatidyl)-sn-glycerol 1-phosphate <-> sn-glycerol 3-phosphate(2-) + phosphate  (intracellular)

13. ATP:1,2-diacylglycerol 3-phosphotransferase, EC 2.7.1.107
   H(+) + a 1,2-diacylglycerol-3-phosphate + ADP <-> ATP + 1,2-diacyl-sn-glycerol  (intracellular)
   Genes: BAbS19_I09580 or MetaCyc_GHI6_952_MONOMER or MetaCyc_GHI6_1256_MONOMER

14. 1,2-diacyl-sn-glycerol 3-phosphate phosphohydrolase, EC 3.1.3.4, 3.1.3.81
   1,2-diacyl-sn-glycerol + phosphate <-> a 1,2-diacylglycerol-3-phosphate + H2O  (intracellular)
   Genes: BAbS19_I09580

15. CTP:1,2-diacyl-sn-glycerol 3-phosphotransferase, EC 2.7.1.174
   H(+) + a 1,2-diacylglycerol-3-phosphate + CDP <-> 1,2-diacyl-sn-glycerol + CTP(3-)  (intracellular)
   Genes: BAbS19_I09580

16. L-1-phosphatidylethanolamine:L-serine phosphatidyltransferase, EC 2.7.8.29
   ethanolamine + 3-sn-phosphatidyl-L-serine <-> sn-glycero-3-phosphoethanolamine zwitterion + L-serine  (intracellular)
   Genes: BAbS19_I04340

17. 1-Acyl-sn-glycero-3-phosphoethanolamine aldehydohydrolase, EC 3.1.1.5
   H2O + 1-acyl-sn-glycero-3-phosphoethanolamine <-> H(+) + sn-glycero-3-phosphoethanolamine zwitterion + fatty acid anion  (intracellular)
   Genes: BAbS19_II00420

18. L-2-Lysophosphatidylethanolamine aldehydohydrolase, EC 3.1.1.5
   H2O + 2-acyl-sn-glycero-3-phosphoethanolamine <-> sn-glycero-3-phosphoethanolamine zwitterion + fatty acid anion  (intracellular)
   Genes: BAbS19_II00420

19. R02744, EC 3.1.1.5
   H2O + 2-acylglycerophosphocholine <-> H(+) + L-alpha-glycerophosphocholine + fatty acid anion  (intracellular)
   Genes: BAbS19_II00420

20. 1-Acyl-sn-glycero-3-phosphocholine acylhydrolase, EC 3.1.1.4, 3.1.1.5
   H2O + 1-acylglycerophosphocholine <-> L-alpha-glycerophosphocholine + fatty acid anion  (intracellular)
   Genes: BAbS19_II00420

21. Phsophatidyl-L-serine carboxy-lyase, EC 4.1.1.65
   H(+) + 3-sn-phosphatidyl-L-serine <-> CO(2) + sn-glycero-3-phosphoethanolamine zwitterion  (intracellular)
   Genes: BAbS19_I04340 or MetaCyc_GHI6_428_MONOMER

22. S-Adenosyl-L-methionine:phosphatidylethanolamine N-methyltransferase, EC 2.1.1.17
   H(+) + S-adenosyl-L-homocysteine + phosphatidyl-N-methylethanolamine <-> S-adenosyl-L-methionine + sn-glycero-3-phosphoethanolamine zwitterion  (intracellular)
   Genes: BAbS19_I19930

23. S-Adenosyl-L-methionine:phosphatidyl-N-dimethylethanolamine N-methyltransferase, EC 2.1.1.16, 2.1.1.71
   H(+) + a 1,2-diacyl-sn-glycero-3-phosphocholine + S-adenosyl-L-homocysteine <-> S-adenosyl-L-methionine + phosphatidyl-N,N-dimethylethanolamine  (intracellular)
   Genes: BAbS19_I19930

24. S-Adenosyl-L-methionine:phosphatidyl-N-methylethanolamine N-methyltransferase, EC 2.1.1.16, 2.1.1.71
   H(+) + S-adenosyl-L-homocysteine + phosphatidyl-N,N-dimethylethanolamine <-> S-adenosyl-L-methionine + phosphatidyl-N-methylethanolamine  (intracellular)
   Genes: BAbS19_I19930